EMBL GEMs Isoptericola variabilis 225: Transport, extracellular
Organism: Isoptericola variabilis 225
31 reactions and 25 genes.
The model file names no subsystems; reactions are grouped by the subsystem or pathway that their identifiers have in BiGG, VMH, KEGG or MetaCyc, so a group may be only a fragment of its pathway.

reaction | equation | compartment | EC | gene rule | PMID
ABUTt2r: 4 aminobutyrate reversible transport in via proton symport | 4-Aminobutanoate [extracellular space] + H+ [extracellular space] <-> 4-Aminobutanoate [cytosol] + H+ [cytosol] | several | - | WP_013837418.1 | -
ACACt2: Acetoacetate transport via proton symport | Acetoacetate [extracellular space] + H+ [extracellular space] <-> Acetoacetate [cytosol] + H+ [cytosol] | several | - | WP_013838071.1 | -
ACALDt: Acetaldehyde reversible transport | Acetaldehyde [extracellular space] <-> Acetaldehyde [cytosol] | several | - | none (spontaneous) | -
ALAt2r: L alanine reversible transport via proton symport | L-Alanine [extracellular space] + H+ [extracellular space] <-> L-Alanine [cytosol] + H+ [cytosol] | several | - | WP_013838027.1 or WP_041294840.1 | -
ALAt4: Alanine-Sodium symporter | L-Alanine [extracellular space] + Sodium [extracellular space] -> L-Alanine [cytosol] + Sodium [cytosol] | several | - | WP_013838027.1 | -
ARAB_Dt: D arabinose reversible transport | D Arabinose [extracellular space] <-> D Arabinose [cytosol] | several | - | - | -
ARGt2r: L arganine reversible transport via proton symport | L-Arginine [extracellular space] + H+ [extracellular space] -> L-Arginine [cytosol] + H+ [cytosol] | several | - | WP_013837295.1 and WP_013837411.1 | -
BUTt2r: Butyrate transport via proton symport, reversible | Butyrate (n-C4:0) [extracellular space] + H+ [extracellular space] <-> Butyrate (n-C4:0) [cytosol] + H+ [cytosol] | several | - | WP_013838071.1 | -
CITt7: Citrate transport via succinate antiport | Succinate [cytosol] + Citrate [extracellular space] -> Citrate [cytosol] + Succinate [extracellular space] | several | - | - | -
CO2t: CO2 transporter via diffusion | CO2 [extracellular space] <-> CO2 [cytosol] | several | - | none (spontaneous) | -
DADNt2: Deoxyadenosine transport in via proton symport | Deoxyadenosine [extracellular space] + H+ [extracellular space] -> Deoxyadenosine [cytosol] + H+ [cytosol] | several | - | WP_013838543.1 | -
DRIBabc: Deoxyribose transport via ABC system | ATP [cytosol] + H2O [cytosol] + Deoxyribose [extracellular space] -> ADP [cytosol] + H+ [cytosol] + Phosphate [cytosol] + Deoxyribose [cytosol] | several | - | - | -
FORt: Formate transport via diffusion | Formate [extracellular space] <-> Formate [cytosol] | several | - | - | -
GLCt2: D-glucose transport in via proton symport | D-Glucose [extracellular space] + H+ [extracellular space] -> D-Glucose [cytosol] + H+ [cytosol] | several | - | WP_013840072.1 | -
GLYt2r: Glycine reversible transport via proton symport | Glycine [extracellular space] + H+ [extracellular space] <-> Glycine [cytosol] + H+ [cytosol] | several | - | WP_013838027.1 | -
GSNt2: Guanosine transport in via proton symport | Guanosine [extracellular space] + H+ [extracellular space] -> Guanosine [cytosol] + H+ [cytosol] | several | - | WP_013838543.1 | -
GUAt2r: Guanine reversible transport via proton symport | Guanine [extracellular space] + H+ [extracellular space] -> Guanine [cytosol] + H+ [cytosol] | several | - | WP_013839683.1 | -
H2Ot: H2O transport via diffusion | H2O [extracellular space] <-> H2O [cytosol] | several | - | WP_013837948.1 (can also be spontaneous) | -
H2St | Hydrogen sulfide [extracellular space] <-> Hydrogen sulfide [cytosol] | several | - | none (spontaneous) | -
HXANt2r: Hypoxanthine reversible transport via proton symport | H+ [extracellular space] + Hypoxanthine [extracellular space] -> H+ [cytosol] + Hypoxanthine [cytosol] | several | - | WP_013839683.1 | -
IDONt2r: L-idonate transport via proton symport, reversible | H+ [extracellular space] + L-Idonate [extracellular space] <-> H+ [cytosol] + L-Idonate [cytosol] | several | 3.6.3 | WP_013837905.1 | -
Kt2r: Potassium reversible transport  via proton symport | H+ [extracellular space] + Potassium [extracellular space] -> H+ [cytosol] + Potassium [cytosol] | several | - | WP_013837736.1 or WP_013839460.1 or (WP_013837736.1 and WP_013838852.1) | -
MALTTTRabc: Maltotetraose transport via ABC system | ATP [cytosol] + H2O [cytosol] + Maltotetraose [extracellular space] -> ADP [cytosol] + H+ [cytosol] + Maltotetraose [cytosol] + Phosphate [cytosol] | several | 3.6.3 | WP_013837608.1 and WP_013837610.1 and WP_013839073.1 | -
NAt3_1: Sodium proton antiporter  HNA is 11 | Sodium [cytosol] + H+ [extracellular space] -> H+ [cytosol] + Sodium [extracellular space] | several | - | WP_013837436.1 or WP_013837486.1 or WP_013837487.1 or WP_013837490.1 or WP_041295014.1 | -
NH4t: Ammonia reversible transport | Ammonium [extracellular space] <-> Ammonium [cytosol] | several | - | WP_013838342.1 (can also be spontaneous) | -
O2t: O2 transport  diffusion | O2 [extracellular space] <-> O2 [cytosol] | several | - | none (spontaneous) | -
PNTOt2: Pantothenate reversible transport via proton symport | H+ [extracellular space] + (R)-Pantothenate [extracellular space] <-> H+ [cytosol] + (R)-Pantothenate [cytosol] | several | - | WP_013838210.1 | -
PROt2r: L proline reversible transport via proton symport | H+ [extracellular space] + L-Proline [extracellular space] <-> H+ [cytosol] + L-Proline [cytosol] | several | - | WP_013839910.1 | -
PROt4: Na+/Proline-L symporter | Sodium [extracellular space] + L-Proline [extracellular space] -> Sodium [cytosol] + L-Proline [cytosol] | several | - | WP_013839910.1 | -
UREAt: Urea transport via facilitate diffusion | Urea [extracellular space] <-> Urea [cytosol] | several | - | - | -
XTSNt2: Xanthosine transport in via proton symport | H+ [extracellular space] + Xanthosine [extracellular space] <-> H+ [cytosol] + Xanthosine [cytosol] | several | - | WP_013838543.1 | -